O-Antigen repeat unit biosynthesis - Listeria monocytogenes 08-5578 (serotype 1/2a)
KEGG pathway lmn00542
Organism: Listeria monocytogenes 08-5578 (serotype 1/2a) (Prokaryotes > Bacteria > Bacilli > Listeria)
Derived from the reference map by orthology, which does not show that the pathway is active here.
Class: Metabolism > Glycan biosynthesis and metabolism

O-antigen is a repetitive glycan polymer synthesized as the most variable part in the lipopolysaccharide (LPS) biosynthesis (map00541). Structural diversity of O-antigen repeat units results from genetic diversity as summarized here for completely sequenced Escherichia coli genomes, many of which are for pathogenic strains.

## Genes
LM5578_1040: hypothetical protein [K02851; EC 2.7.8.33, 2.7.8.35]
LM5578_2714: hypothetical protein [K02851; EC 2.7.8.33, 2.7.8.35]
